KBase model GCF_000525655.1: genome-scale metabolic model of Corynebacterium falsenii DSM 44353

The model has 1008 reactions, 959 metabolites and 602 genes. Metabolites by compartment: cytosol 889, extracellular space 70.
The model file names no subsystems; reactions are grouped by the subsystem or pathway that their identifiers have in BiGG, VMH, KEGG or MetaCyc, so a group may be only a fragment of its pathway.

Subsystems (reactions, genes):
- Reactions with no subsystem: 185, 169
- Exchange and demand reactions: 72, 0
- Glycerophospholipid metabolism: 70, 7
- Purine metabolism: 56, 41
- Transport: 51, 38
- Pyrimidine metabolism: 31, 28
- Glycine, serine and threonine metabolism: 21, 22
- Arginine and proline metabolism: 20, 16
- Porphyrin and chlorophyll metabolism: 20, 12
- Phenylalanine, tyrosine and tryptophan biosynthesis: 19, 16
- Fatty acid elongation: 18, 11
- Lipopolysaccharide biosynthesis: 18, 0
- Glycolysis / Gluconeogenesis: 17, 20
- Transport, Inner Membrane: 16, 24
- Valine, leucine and isoleucine degradation: 15, 18
- Alanine, aspartate and glutamate metabolism: 15, 16
- Ubiquinone and other terpenoid-quinone biosynthesis: 14, 8
- Folate biosynthesis: 13, 8
- Cysteine and methionine metabolism: 13, 11
- Fatty acid biosynthesis: 13, 15
- Terpenoid backbone biosynthesis: 12, 6
- Nicotinate and nicotinamide metabolism: 12, 10
- Pentose phosphate pathway: 12, 13
- Citrate cycle (TCA cycle): 11, 8
- Pantothenate and CoA biosynthesis: 11, 8
- Histidine metabolism: 11, 15
- Lipopolysaccharide Biosynthesis / Recycling: 10, 0
- Riboflavin metabolism: 9, 5
- Lysine biosynthesis: 9, 6
- Inorganic Ion Transport and Metabolism: 8, 18
- One carbon pool by folate: 8, 5
- Valine, leucine and isoleucine biosynthesis: 8, 6
- Peptidoglycan biosynthesis: 7, 5
- Fatty Acid Degradation: 7, 13
- Glyoxylate and dicarboxylate metabolism: 7, 10
- Amino sugar and nucleotide sugar metabolism: 7, 7
- Oxidative Phosphorylation: 6, 9
- Thiamine metabolism: 6, 5
- Starch and sucrose metabolism: 6, 4
- Propanoate metabolism: 6, 5
- Cofactor and Prosthetic Group Biosynthesis: 5, 7
- Pyruvate metabolism: 5, 6
- Streptomycin biosynthesis: 5, 5
- Galactose metabolism: 5, 6
- Vitamin B6 metabolism: 4, 5
- Glycerolipid metabolism: 4, 6
- beta-Alanine metabolism: 4, 9
- Carotenoid biosynthesis: 3, 1
- Methane metabolism: 3, 3
- Phenylalanine metabolism: 3, 7
- Alternate Carbon Metabolism: 3, 3
- Transport, extracellular: 3, 2
- Inositol phosphate metabolism: 3, 2
- Fructose and mannose metabolism: 3, 4
- Nitrogen metabolism: 3, 2
- Citric Acid Cycle: 3, 3
- D-Glutamine and D-glutamate metabolism: 3, 3
- Biotin metabolism: 3, 3
- Cysteine Metabolism: 2, 4
- Taurine and hypotaurine metabolism: 2, 2
- Transport, Vacuolar: 2, 2
- Carbon fixation in photosynthetic organisms: 2, 2
- Sulfur metabolism: 2, 1
- Pentose and glucuronate interconversions: 2, 3
- superpathway of chorismate metabolism: 2, 1
- Lysine degradation: 2, 5
- Glutathione metabolism: 2, 6
- adenosylcobalamin biosynthesis II (aerobic): 2, 2
- D-Alanine metabolism: 2, 1
- aerobic respiration I (cytochrome c): 2, 3
- Synthesis and degradation of ketone bodies: 2, 3
- long-chain fatty acid activation: 2, 8
- Valine, leucine, and isoleucine metabolism: 2, 4
- Fatty acid synthesis: 2, 0
- Lipid A-core biosynthesis (E. coli K-12): 2, 0
- Benzoate degradation: 1, 3
- (aminomethyl)phosphonate degradation: 1, 1
- Purine and Pyrimidine Biosynthesis: 1, 1
- Butirosin and neomycin biosynthesis: 1, 1
- Teichoic acid biosynthesis: 1, 1
- Peptidoglycan Metabolism: 1, 2
- Aminobenzoate degradation: 1, 1
- Transport, Outer Membrane Porin: 1, 3
- superoxide radicals degradation: 1, 1
- TCA cycle VII (acetate-producers): 1, 1
- Lipids: 1, 1
- glycerol degradation V: 1, 1
- heterolactic fermentation: 1, 1
- ATP biosynthesis: 1, 5
- Butanoate metabolism: 1, 8
- ophiobolin F biosynthesis: 1, 1
- enterobacterial common antigen biosynthesis: 1, 1
- Quinone Biosynthesis: 1, 1
- pyruvate fermentation to hexanol (engineered): 1, 1
- pyruvate to cytochrome bo oxidase electron transfer: 1, 2
- L-valine degradation I: 1, 1
- Carbon fixation pathways in prokaryotes: 1, 2
- superpathway of cytosolic glycolysis (plants), pyruvate dehydrogenase and TCA cycle: 1, 1
- Channel-type facilitator: 1, 2
- Styrene degradation: 1, 1
- trehalose biosynthesis I: 1, 1
- Nucleotide Metabolism: 1, 1
- superpathway of histidine, purine, and pyrimidine biosynthesis: 1, 1
- Tryptophan metabolism: 1, 1
- Respiration: 1, 1
- sedoheptulose bisphosphate bypass: 1, 1
- pyruvate fermentation to ethanol II: 1, 1
- superpathway of purine nucleotides de novo biosynthesis II: 1, 1
- pentose phosphate pathway (oxidative branch) I: 1, 1
- Fatty acid activation: 1, 8
- Threonine and Lysine Metabolism: 1, 0
- L-lysine biosynthesis I: 1, 0
- Toluene degradation: 1, 0
- superpathway of (Kdo)2-lipid A biosynthesis: 1, 0

Biomass reaction GramNegativeBiomass auto biomass: 35.5403 H2O + 40.1102 ATP + 0.00309647 NAD + 0.00309647 NADP + 0.00309647 CoA + 0.00309647 FAD + 0.00309647 Pyridoxal phosphate + 0.00309647 S-Adenosyl-L-methionine + 0.219088 L-Glutamate + 0.00309647 Heme + 0.00309647 Mn2+ + 0.50987 Glycine + 0.00309647 Zn2+ + 0.427934 L-Alanine + 0.135407 GTP + 0.285438 L-Lysine + 0.200831 L-Aspartate + 0.00309647 GSH + 0.00309647 Sulfate + 0.246697 L-Arginine + 0.0841036 CTP + 0.219088 L-Glutamine + 0.179456 L-Serine + 0.00309647 TPP + 0.00309647 Cu2+ + 0.127801 L-Methionine + 0.0908319 UTP + 0.00309647 Ca2+ + 0.0472019 L-Tryptophan + 0.154519 L-Phenylalanine + 0.120677 L-Tyrosine + 0.0761465 L-Cysteine + 0.00309647 Tetrahydrofolate + 0.00309647 Cl- + 0.375389 L-Leucine + 0.0117896 dATP + 0.00309647 Putrescine + 0.0792636 L-Histidine + 0.184355 L-Proline + 0.200831 L-Asparagine + 0.00309647 Co2+ + 0.352233 L-Valine + 0.211073 L-Threonine + 0.00309647 Calomide + 0.00309647 10-Formyltetrahydrofolate + 0.00309647 K+ + 0.00309647 Riboflavin + 0.0202474 dGTP + 0.00309647 Mg + 0.00309647 Spermidine + 0.241799 L-Isoleucine + 0.00309647 5-Methyltetrahydrofolate + 0.0202474 dCTP + 0.0117896 TTP + 0.00309647 Siroheme + 0.0250106 Bactoprenyl diphosphate + 0.00309647 Fe2+ + 0.00309647 fe3 + 0.00309647 ACP + 0.00309647 2-Demethylmenaquinone 8 + 0.0250106 core oligosaccharide lipid A + 0.00309647 Menaquinone 8 + 0.010648 phosphatidylethanolamine dioctadecanoyl + 0.010648 Phosphatidylglycerol dioctadecanoyl + 0.00309647 Ubiquinone-8 + 0.0250106 Peptidoglycan polymer (n subunits) + 0.010648 Diisoheptadecanoylphosphatidylethanolamine + 0.010648 Dianteisoheptadecanoylphosphatidylethanolamine + 0.010648 Diisoheptadecanoylphosphatidylglycerol + 0.010648 Dianteisoheptadecanoylphosphatidylglycerol + 0.010648 Stearoylcardiolipin (B. subtilis) + 0.010648 Isoheptadecanoylcardiolipin (B. subtilis) + 0.010648 Anteisoheptadecanoylcardiolipin (B. subtilis) + Protein biosynthesis + DNA replication + RNA transcription => 40 ADP + 39.9969 Phosphate + 0.484592 PPi + 40 H+ + 0.00309647 Dimethylbenzimidazole + 0.00309647 Cobinamide + Biomass + 0.00309647 apo-ACP + 0.0250106 Peptidoglycan polymer (n-1 subunits)